# Metabolic pathways - Thermoanaerobacter wiegelii (part 2 of 5)
KEGG pathway twi01100
Organism: Thermoanaerobacter wiegelii (Prokaryotes > Bacteria > Clostridia > Thermoanaerobacter)
Derived from the reference map by orthology, which does not show that the pathway is active here.

Leucine biosynthesis, 2-oxoisovalerate => 2-oxoisocaproate (module M00432, complete in this genome):
2. alpha-Isopropylmalate => (2R,3S)-3-Isopropylmalate. alpha-Isopropylmalate <=> 2-Isopropylmaleate + H2O (R03968, EC 4.2.1.33). Catalysed by 3-isopropylmalate/(R)-2-methylmalate dehydratase large subunit: Thewi_0016; 3-isopropylmalate/(R)-2-methylmalate dehydratase small subunit: Thewi_0017. Then: (2R,3S)-3-Isopropylmalate <=> 2-Isopropylmaleate + H2O (R04001, EC 4.2.1.33). Catalysed by 3-isopropylmalate/(R)-2-methylmalate dehydratase large subunit: Thewi_0016; 3-isopropylmalate/(R)-2-methylmalate dehydratase small subunit: Thewi_0017.
3. (2R,3S)-3-Isopropylmalate <=> 4-Methyl-2-oxopentanoate. (2R,3S)-3-Isopropylmalate + NAD+ <=> (2S)-2-Isopropyl-3-oxosuccinate + NADH + H+ (R04426, EC 1.1.1.85). Catalysed by 3-isopropylmalate dehydrogenase: Thewi_0018. Then: 4-Methyl-2-oxopentanoate + CO2 <=> (2S)-2-Isopropyl-3-oxosuccinate (R01652). Non-enzymatic.

Pyruvate oxidation, pyruvate => acetyl-CoA (module M00307, complete in this genome):
1. Pyruvate + Thiamin diphosphate => 2-(alpha-Hydroxyethyl)thiamine diphosphate. Pyruvate + Thiamin diphosphate <=> 2-(alpha-Hydroxyethyl)thiamine diphosphate + CO2 (R00014, EC 2.2.1.6). Catalysed by acetolactate synthase I/II/III large subunit: Thewi_0020; acetolactate synthase I/III small subunit: Thewi_0013.
2. 2-(alpha-Hydroxyethyl)thiamine diphosphate + Enzyme N6-(lipoyl)lysine => [Dihydrolipoyllysine-residue acetyltransferase] S-acetyldihydrolipoyllysine + Thiamin diphosphate. Reaction R03270. No gene is listed for this step.
3. [Dihydrolipoyllysine-residue acetyltransferase] S-acetyldihydrolipoyllysine => Acetyl-CoA + Enzyme N6-(dihydrolipoyl)lysine. Acetyl-CoA + Enzyme N6-(dihydrolipoyl)lysine <=> CoA + [Dihydrolipoyllysine-residue acetyltransferase] S-acetyldihydrolipoyllysine (R02569, EC 2.3.1.12). Catalysed by pyruvate dehydrogenase E2 component (dihydrolipoyllysine-residue acetyltransferase): Thewi_1627, Thewi_2360.
* Alternative to steps 1-3: Pyruvate <=> Acetyl-CoA. Pyruvate + CoA + NAD+ <=> Acetyl-CoA + CO2 + NADH + H+ (R00209, EC 1.2.1.104). Catalysed by dihydrolipoyl dehydrogenase: Thewi_0096, Thewi_0296; pyruvate dehydrogenase E2 component (dihydrolipoyllysine-residue acetyltransferase): Thewi_1627, Thewi_2360. Alternatively: 2 Reduced ferredoxin + Acetyl-CoA + CO2 + 2 H+ <=> 2 Oxidized ferredoxin + Pyruvate + CoA (R01196, EC 1.2.7.1, 1.2.7.11). Catalysed by 2-oxoglutarate/2-oxoacid ferredoxin oxidoreductase subunit alpha: Thewi_1295, Thewi_2183; 2-oxoglutarate/2-oxoacid ferredoxin oxidoreductase subunit beta: Thewi_1296, Thewi_2182; pyruvate-ferredoxin/flavodoxin oxidoreductase: Thewi_0500, Thewi_2348. Alternatively: Pyruvate + CoA + Oxidized flavodoxin <=> Acetyl-CoA + CO2 + Reduced flavodoxin (R10866, EC 1.2.8.1). Catalysed by pyruvate-ferredoxin/flavodoxin oxidoreductase: Thewi_0500, Thewi_2348.
4. Enzyme N6-(dihydrolipoyl)lysine <=> Enzyme N6-(lipoyl)lysine. Enzyme N6-(dihydrolipoyl)lysine + NAD+ <=> Enzyme N6-(lipoyl)lysine + NADH + H+ (R07618, EC 1.8.1.4). Catalysed by dihydrolipoyl dehydrogenase: Thewi_0096, Thewi_0296.

dTDP-L-Rha biosynthesis, Glc-1P => dTDP-L-Rha (module M00793, complete in this genome):
1. D-Glucose 1-phosphate <=> dTDP-glucose. dTTP + D-Glucose 1-phosphate <=> Diphosphate + dTDP-glucose (R02328, EC 2.7.7.24). Catalysed by glucose-1-phosphate thymidylyltransferase: Thewi_0787.
2. dTDP-glucose <=> dTDP-4-oxo-6-deoxy-D-glucose. dTDP-glucose <=> dTDP-4-oxo-6-deoxy-D-glucose + H2O (R06513, EC 4.2.1.46). Catalysed by dTDP-glucose 4,6-dehydratase: Thewi_0786.
3. dTDP-4-oxo-6-deoxy-D-glucose <=> dTDP-4-dehydro-beta-L-rhamnose (R06514, EC 5.1.3.13). Catalysed by dTDP-4-dehydrorhamnose 3,5-epimerase: Thewi_0789.
4. dTDP-4-dehydro-beta-L-rhamnose <=> dTDP-L-rhamnose. dTDP-L-rhamnose + NADP+ <=> dTDP-4-dehydro-beta-L-rhamnose + NADPH + H+ (R02777, EC 1.1.1.133). Catalysed by dTDP-4-dehydrorhamnose reductase: Thewi_0788.

Lipoic acid biosynthesis, plants and bacteria, octanoyl-ACP => dihydrolipoyl-E2/H (module M00881, complete in this genome):
1. Octanoyl-[acp] <=> [Lipoyl-carrier protein E2]-N6-octanoyl-L-lysine. Octanoyl-[acp] + Lipoyl-carrier protein E2 <=> [Lipoyl-carrier protein E2]-N6-octanoyl-L-lysine + Acyl-carrier protein (R12427, EC 2.3.1.181). Catalysed by lipoyl(octanoyl) transferase: Thewi_1635.
2. [Lipoyl-carrier protein E2]-N6-octanoyl-L-lysine <=> Enzyme N6-(dihydrolipoyl)lysine. [Lipoyl-carrier protein E2]-N6-octanoyl-L-lysine + [Fe-S] cluster scaffold protein carrying a [4Fe-4S]2+ cluster + 2 S-Adenosyl-L-methionine + 2 Reduced [2Fe-2S] ferredoxin + 8 H+ <=> Enzyme N6-(dihydrolipoyl)lysine + [Fe-S] cluster scaffold protein + 2 Hydrogen sulfide + 4 Fe2+ + 2 L-Methionine + 2 5'-Deoxyadenosine + 2 Oxidized [2Fe-2S] ferredoxin (R12423, EC 2.8.1.8). Catalysed by lipoyl synthase: Thewi_1634.
3. From the substrate of step 1: Octanoyl-[acp] <=> [Glycine cleavage system H]-N6-octanoyl-L-lysine. Octanoyl-[acp] + Glycine cleavage system H <=> [Glycine cleavage system H]-N6-octanoyl-L-lysine + Acyl-carrier protein (R12428, EC 2.3.1.181). Catalysed by lipoyl(octanoyl) transferase: Thewi_1635.
4. [Glycine cleavage system H]-N6-octanoyl-L-lysine <=> Dihydrolipoylprotein. [Glycine cleavage system H]-N6-octanoyl-L-lysine + [Fe-S] cluster scaffold protein carrying a [4Fe-4S]2+ cluster + 2 S-Adenosyl-L-methionine + 2 Reduced [2Fe-2S] ferredoxin + 8 H+ <=> Dihydrolipoylprotein + [Fe-S] cluster scaffold protein + 2 Hydrogen sulfide + 4 Fe2+ + 2 L-Methionine + 2 5'-Deoxyadenosine + 2 Oxidized [2Fe-2S] ferredoxin (R12424, EC 2.8.1.8). Catalysed by lipoyl synthase: Thewi_1634.

Thiamine salvage pathway, HMP/HET => TMP (module M00899, complete in this genome):
1. 5-(2-Hydroxyethyl)-4-methylthiazole <=> 4-Methyl-5-(2-phosphooxyethyl)thiazole. ATP + 5-(2-Hydroxyethyl)-4-methylthiazole <=> ADP + 4-Methyl-5-(2-phosphooxyethyl)thiazole (R04448, EC 2.7.1.50). Catalysed by hydroxyethylthiazole kinase: Thewi_0726.
2. New starting compound: 4-Amino-5-hydroxymethyl-2-methylpyrimidine <=> 4-Amino-2-methyl-5-(phosphooxymethyl)pyrimidine. ATP + 4-Amino-5-hydroxymethyl-2-methylpyrimidine <=> ADP + 4-Amino-2-methyl-5-(phosphooxymethyl)pyrimidine (R03471, EC 2.7.1.49). Catalysed by hydroxymethylpyrimidine/phosphomethylpyrimidine kinase: Thewi_0724.
3. 4-Amino-2-methyl-5-(phosphooxymethyl)pyrimidine <=> 4-Amino-5-hydroxymethyl-2-methylpyrimidine diphosphate. ATP + 4-Amino-2-methyl-5-(phosphooxymethyl)pyrimidine <=> ADP + 4-Amino-5-hydroxymethyl-2-methylpyrimidine diphosphate (R04509, EC 2.7.4.7). Catalysed by hydroxymethylpyrimidine/phosphomethylpyrimidine kinase: Thewi_0724.
4. 4-Amino-5-hydroxymethyl-2-methylpyrimidine diphosphate + 4-Methyl-5-(2-phosphooxyethyl)thiazole <=> Thiamin monophosphate. 4-Amino-5-hydroxymethyl-2-methylpyrimidine diphosphate + 4-Methyl-5-(2-phosphooxyethyl)thiazole <=> Diphosphate + Thiamin monophosphate (R03223, EC 2.5.1.3). Catalysed by thiamine-phosphate pyrophosphorylase: Thewi_0725.

Proline biosynthesis, glutamate => proline (module M00015, complete in this genome):
1. L-Glutamate <=> L-Glutamyl 5-phosphate. ATP + L-Glutamate <=> ADP + L-Glutamyl 5-phosphate (R00239, EC 2.7.2.11). Catalysed by glutamate 5-kinase: Thewi_1226.
2. L-Glutamyl 5-phosphate <=> L-Glutamate 5-semialdehyde. L-Glutamate 5-semialdehyde + Orthophosphate + NADP+ <=> L-Glutamyl 5-phosphate + NADPH + H+ (R03313, EC 1.2.1.41). Catalysed by glutamate-5-semialdehyde dehydrogenase: Thewi_1227.
3. L-Glutamate 5-semialdehyde <=> (S)-1-Pyrroline-5-carboxylate. L-Glutamate 5-semialdehyde <=> (S)-1-Pyrroline-5-carboxylate + H2O (R03314). Non-enzymatic.
4. (S)-1-Pyrroline-5-carboxylate <=> L-Proline. L-Proline + NADP+ <=> (S)-1-Pyrroline-5-carboxylate + NADPH + H+ (R01251, EC 1.5.1.2). Catalysed by pyrroline-5-carboxylate reductase: Thewi_1317.

UDP-Glc biosynthesis, Glc => UDP-Glc (module M00549, complete in this genome):
1. alpha-D-Glucose <=> alpha-D-Glucose 6-phosphate. Reaction R01786 (Thewi_0099, Thewi_1934), as in step 1 of module M00001.
2. alpha-D-Glucose 6-phosphate <=> D-Glucose 1-phosphate. D-Glucose 1-phosphate <=> alpha-D-Glucose 6-phosphate (R00959, EC 5.4.2.2). Catalysed by phosphoglucomutase: Thewi_2676; phosphomannomutase / phosphoglucomutase: Thewi_0859.
3. D-Glucose 1-phosphate <=> UDP-glucose. UTP + D-Glucose 1-phosphate <=> Diphosphate + UDP-glucose (R00289, EC 2.7.7.9). Catalysed by UTP--glucose-1-phosphate uridylyltransferase: Thewi_0860.

Arginine biosynthesis, ornithine => arginine (module M00844, complete in this genome):
1. Carbamoyl phosphate + L-Ornithine <=> L-Citrulline. Carbamoyl phosphate + L-Ornithine <=> Orthophosphate + L-Citrulline (R01398, EC 2.1.3.3). Catalysed by ornithine carbamoyltransferase: Thewi_0603.
2. L-Citrulline + L-Aspartate <=> N-(L-Arginino)succinate. ATP + L-Citrulline + L-Aspartate <=> AMP + Diphosphate + N-(L-Arginino)succinate (R01954, EC 6.3.4.5). Catalysed by argininosuccinate synthase: Thewi_2507.
3. N-(L-Arginino)succinate <=> L-Arginine + Fumarate. N-(L-Arginino)succinate <=> Fumarate + L-Arginine (R01086, EC 4.3.2.1). Catalysed by argininosuccinate lyase: Thewi_2506.

GDP-Man biosynthesis, Fru-6P => GDP-Man (module M01000, complete in this genome):
1. D-Fructose 6-phosphate <=> D-Mannose 6-phosphate. D-Mannose 6-phosphate <=> D-Fructose 6-phosphate (R00772, EC 5.3.1.8). Catalysed by mannose-6-phosphate isomerase: Thewi_1677.
2. D-Mannose 6-phosphate <=> D-Mannose 1-phosphate (R01818, EC 5.4.2.8). Catalysed by phosphomannomutase / phosphoglucomutase: Thewi_0859; mannose-1-phosphate guanylyltransferase / phosphomannomutase: Thewi_2021.
3. D-Mannose 1-phosphate <=> GDP-mannose. GTP + D-Mannose 1-phosphate <=> Diphosphate + GDP-mannose (R00885, EC 2.7.7.13). Catalysed by mannose-1-phosphate guanylyltransferase: Thewi_0077; mannose-1-phosphate guanylyltransferase: Thewi_0790; mannose-1-phosphate guanylyltransferase / phosphomannomutase: Thewi_2021.

UDP-Gal biosynthesis, Gal => UDP-Gal (module M00554, complete in this genome):
1. alpha-D-Galactose <=> alpha-D-Galactose 1-phosphate. ATP + alpha-D-Galactose <=> ADP + alpha-D-Galactose 1-phosphate (R01092, EC 2.7.1.6). Catalysed by galactokinase: Thewi_1900.
2. alpha-D-Galactose 1-phosphate <=> UDP-alpha-D-galactose. UDP-glucose + alpha-D-Galactose 1-phosphate <=> D-Glucose 1-phosphate + UDP-alpha-D-galactose (R00955, EC 2.7.7.12). Catalysed by UDPglucose--hexose-1-phosphate uridylyltransferase: Thewi_0270, Thewi_1901.

Phosphate acetyltransferase-acetate kinase pathway, acetyl-CoA => acetate (module M00579, complete in this genome):
1. Acetyl-CoA <=> Acetyl phosphate. Acetyl-CoA + Orthophosphate <=> CoA + Acetyl phosphate (R00230, EC 2.3.1.8). Catalysed by phosphate acetyltransferase: Thewi_1436.
2. Acetyl phosphate <=> Acetate. ATP + Acetate <=> ADP + Acetyl phosphate (R00315, EC 2.7.2.1). Catalysed by acetate kinase: Thewi_1435.

Pentose phosphate pathway (Pentose phosphate cycle) (module M00004, partly present):
1. beta-D-Glucose 6-phosphate <=> D-Glucono-1,5-lactone 6-phosphate. beta-D-Glucose 6-phosphate + NADP+ <=> D-Glucono-1,5-lactone 6-phosphate + NADPH + H+ (R02736, EC 1.1.1.363, 1.1.1.49). Catalysed by glucose-6-phosphate 1-dehydrogenase: Thewi_1099. Alternatively: beta-D-Glucose 6-phosphate + NAD+ <=> D-Glucono-1,5-lactone 6-phosphate + NADH + H+ (R10907, EC 1.1.1.363). Catalysed by glucose-6-phosphate 1-dehydrogenase: Thewi_1099.
2. D-Glucono-1,5-lactone 6-phosphate <=> 6-Phospho-D-gluconate. Reaction R02035. No gene is listed for this step.
3. 6-Phospho-D-gluconate <=> D-Ribulose 5-phosphate. 6-Phospho-D-gluconate + NADP+ <=> D-Ribulose 5-phosphate + CO2 + NADPH + H+ (R01528, EC 1.1.1.44). Catalysed by 6-phosphogluconate dehydrogenase: Thewi_1098, Thewi_1913. Alternatively: 6-Phospho-D-gluconate + NAD+ <=> D-Ribulose 5-phosphate + CO2 + NADH + H+ (R10221, EC 1.1.1.343). Catalysed by 6-phosphogluconate dehydrogenase: Thewi_1098, Thewi_1913.
4. D-Ribulose 5-phosphate <=> D-Xylulose 5-phosphate. Reaction R01529 (Thewi_1451), as in step 4 of module M00007.
5. From the product of step 3: D-Ribulose 5-phosphate <=> D-Ribose 5-phosphate. Reaction R01056 (Thewi_0157, Thewi_1736), as in step 5 of module M00007.
6. D-Ribose 5-phosphate + D-Xylulose 5-phosphate <=> Sedoheptulose 7-phosphate + D-Glyceraldehyde 3-phosphate. Reaction R01641 (Thewi_0303, Thewi_0304, Thewi_1737, Thewi_1738, Thewi_2061, Thewi_2062), as in step 3 of module M00007.
7. Sedoheptulose 7-phosphate + D-Glyceraldehyde 3-phosphate <=> D-Erythrose 4-phosphate + D-Fructose 6-phosphate. Reaction R08575 (Thewi_1739, Thewi_1870), as in step 2 of module M00007.
8. D-Erythrose 4-phosphate + D-Xylulose 5-phosphate <=> D-Fructose 6-phosphate + D-Glyceraldehyde 3-phosphate. Reaction R01067 (Thewi_0303, Thewi_0304, Thewi_1737, Thewi_1738, Thewi_2061, Thewi_2062), as in step 1 of module M00007.
9. D-Fructose 6-phosphate <=> alpha-D-Glucose 6-phosphate. Reaction R13199 (Thewi_1768, Thewi_2128, Thewi_2129), as in step 2 of module M00001.
10. alpha-D-Glucose 6-phosphate <=> beta-D-Glucose 6-phosphate (R02739, EC 5.3.1.9). Catalysed by glucose-6-phosphate isomerase: Thewi_1768; glucose-6-phosphate isomerase, archaeal: Thewi_2128, Thewi_2129.

De novo purine biosynthesis, PRPP + glutamine => IMP (module M00048, partly present):
1. 5-Phospho-alpha-D-ribose 1-diphosphate + L-Glutamine <=> 5-Phosphoribosylamine. 5-Phosphoribosylamine + Diphosphate + L-Glutamate <=> L-Glutamine + 5-Phospho-alpha-D-ribose 1-diphosphate + H2O (R01072, EC 2.4.2.14). Catalysed by amidophosphoribosyltransferase: Thewi_0674.
2. 5-Phosphoribosylamine <=> 5'-Phosphoribosylglycinamide. ATP + 5-Phosphoribosylamine + Glycine <=> ADP + Orthophosphate + 5'-Phosphoribosylglycinamide (R04144, EC 6.3.4.13). Catalysed by phosphoribosylamine---glycine ligase: Thewi_0678.
3. 5'-Phosphoribosylglycinamide <=> 5'-Phosphoribosyl-N-formylglycinamide. 10-Formyltetrahydrofolate + 5'-Phosphoribosylglycinamide <=> Tetrahydrofolate + 5'-Phosphoribosyl-N-formylglycinamide (R04325, EC 2.1.2.2). Catalysed by phosphoribosylglycinamide formyltransferase 1: Thewi_0676.
4. 5'-Phosphoribosyl-N-formylglycinamide <=> 2-(Formamido)-N1-(5'-phosphoribosyl)acetamidine. ATP + 5'-Phosphoribosyl-N-formylglycinamide + L-Glutamine + H2O <=> ADP + Orthophosphate + 2-(Formamido)-N1-(5'-phosphoribosyl)acetamidine + L-Glutamate (R04463, EC 6.3.5.3). Catalysed by phosphoribosylformylglycinamidine synthase subunit PurS: Thewi_0671; phosphoribosylformylglycinamidine synthase subunit PurQ / glutaminase: Thewi_0672; phosphoribosylformylglycinamidine synthase subunit PurL: Thewi_0673.
5. 2-(Formamido)-N1-(5'-phosphoribosyl)acetamidine <=> Aminoimidazole ribotide. ATP + 2-(Formamido)-N1-(5'-phosphoribosyl)acetamidine <=> ADP + Orthophosphate + Aminoimidazole ribotide (R04208, EC 6.3.3.1). Catalysed by phosphoribosylformylglycinamidine cyclo-ligase: Thewi_0675.
6. Aminoimidazole ribotide <=> 5-Carboxyamino-1-(5-phospho-D-ribosyl)imidazole. Reaction R07404. No gene is listed for this step.
7. 5-Carboxyamino-1-(5-phospho-D-ribosyl)imidazole <=> 1-(5-Phospho-D-ribosyl)-5-amino-4-imidazolecarboxylate (R07405, EC 5.4.99.18). Catalysed by 5-(carboxyamino)imidazole ribonucleotide mutase: Thewi_0669.
8. 1-(5-Phospho-D-ribosyl)-5-amino-4-imidazolecarboxylate <=> 1-(5'-Phosphoribosyl)-5-amino-4-(N-succinocarboxamide)-imidazole. ATP + 1-(5-Phospho-D-ribosyl)-5-amino-4-imidazolecarboxylate + L-Aspartate <=> ADP + Orthophosphate + 1-(5'-Phosphoribosyl)-5-amino-4-(N-succinocarboxamide)-imidazole (R04591, EC 6.3.2.6). Catalysed by phosphoribosylaminoimidazole-succinocarboxamide synthase: Thewi_0670.
9. 1-(5'-Phosphoribosyl)-5-amino-4-(N-succinocarboxamide)-imidazole <=> 1-(5'-Phosphoribosyl)-5-amino-4-imidazolecarboxamide. 1-(5'-Phosphoribosyl)-5-amino-4-(N-succinocarboxamide)-imidazole <=> Fumarate + 1-(5'-Phosphoribosyl)-5-amino-4-imidazolecarboxamide (R04559, EC 4.3.2.2). Catalysed by adenylosuccinate lyase: Thewi_1322.
10. 1-(5'-Phosphoribosyl)-5-amino-4-imidazolecarboxamide <=> 1-(5'-Phosphoribosyl)-5-formamido-4-imidazolecarboxamide. 10-Formyltetrahydrofolate + 1-(5'-Phosphoribosyl)-5-amino-4-imidazolecarboxamide <=> Tetrahydrofolate + 1-(5'-Phosphoribosyl)-5-formamido-4-imidazolecarboxamide (R04560, EC 2.1.2.3). Catalysed by phosphoribosylaminoimidazolecarboxamide formyltransferase / IMP cyclohydrolase: Thewi_0677.
11. 1-(5'-Phosphoribosyl)-5-formamido-4-imidazolecarboxamide <=> IMP. IMP + H2O <=> 1-(5'-Phosphoribosyl)-5-formamido-4-imidazolecarboxamide (R01127, EC 3.5.4.10). Catalysed by phosphoribosylaminoimidazolecarboxamide formyltransferase / IMP cyclohydrolase: Thewi_0677.

Citrate cycle (TCA cycle, Krebs cycle) (module M00009, partly present):
1. Acetyl-CoA + Oxaloacetate <=> Citrate. Reaction R00351. No gene is listed for this step.
2. Citrate <=> Isocitrate. Citrate <=> cis-Aconitate + H2O (R01325, EC 4.2.1.3). Catalysed by aconitate hydratase: Thewi_0532. Then: Isocitrate <=> cis-Aconitate + H2O (R01900, EC 4.2.1.3). Catalysed by aconitate hydratase: Thewi_0532. Alternatively: Citrate <=> Isocitrate (R01324, EC 4.2.1.3). Catalysed by aconitate hydratase: Thewi_0532.
3. Isocitrate <=> 2-Oxoglutarate. Isocitrate + NADP+ <=> Oxalosuccinate + NADPH + H+ (R01899, EC 1.1.1.42). Catalysed by isocitrate dehydrogenase: Thewi_0462. Then: Oxalosuccinate <=> 2-Oxoglutarate + CO2 (R00268, EC 1.1.1.42). Catalysed by isocitrate dehydrogenase: Thewi_0462. Alternatively: Isocitrate + NADP+ <=> 2-Oxoglutarate + CO2 + NADPH + H+ (R00267, EC 1.1.1.42). Catalysed by isocitrate dehydrogenase: Thewi_0462.
4. 2-Oxoglutarate + Enzyme N6-(lipoyl)lysine => [Dihydrolipoyllysine-residue succinyltransferase] S-succinyldihydrolipoyllysine. Reaction R00621 then R03316 or R01700. No gene is listed for this step.
5. [Dihydrolipoyllysine-residue succinyltransferase] S-succinyldihydrolipoyllysine => Succinyl-CoA + Enzyme N6-(dihydrolipoyl)lysine. Reaction R02570. No gene is listed for this step.
6. Enzyme N6-(dihydrolipoyl)lysine <=> Enzyme N6-(lipoyl)lysine. Reaction R07618 (Thewi_0096, Thewi_0296), as in step 4 of module M00307.
* Alternative to steps 4-5: 2-Oxoglutarate <=> Succinyl-CoA. 2 Reduced ferredoxin + Succinyl-CoA + CO2 + 2 H+ <=> 2 Oxidized ferredoxin + 2-Oxoglutarate + CoA (R01197, EC 1.2.7.11, 1.2.7.3). Catalysed by 2-oxoglutarate/2-oxoacid ferredoxin oxidoreductase subunit alpha: Thewi_1295, Thewi_2183; 2-oxoglutarate/2-oxoacid ferredoxin oxidoreductase subunit beta: Thewi_1296, Thewi_2182; 2-oxoglutarate ferredoxin oxidoreductase subunit delta: Thewi_1294, Thewi_2184; 2-oxoglutarate ferredoxin oxidoreductase subunit gamma: Thewi_1297, Thewi_2181.
7. Succinyl-CoA <=> Succinate. Reaction R00405 or R00432 or R00727 or R10343. No gene is listed for this step.
8. Succinate <=> Fumarate. Reaction R02164. No gene is listed for this step.
9. Fumarate <=> (S)-Malate. (S)-Malate <=> Fumarate + H2O (R01082, EC 4.2.1.2). Catalysed by fumarate hydratase subunit alpha: Thewi_0086; fumarate hydratase subunit beta: Thewi_0087.
10. (S)-Malate <=> Oxaloacetate. Reaction R00342 or R00361. No gene is listed for this step.

Lysine biosynthesis, succinyl-DAP pathway, aspartate => lysine (module M00016, partly present):
1. L-Aspartate <=> 4-Phospho-L-aspartate. Reaction R00480 (Thewi_1338), as in step 1 of module M00018.
2. 4-Phospho-L-aspartate <=> L-Aspartate 4-semialdehyde. Reaction R02291 (Thewi_0917), as in step 2 of module M00018.
3. L-Aspartate 4-semialdehyde <=> (2S,4S)-4-Hydroxy-2,3,4,5-tetrahydrodipicolinate. L-Aspartate 4-semialdehyde + Pyruvate <=> (2S,4S)-4-Hydroxy-2,3,4,5-tetrahydrodipicolinate + H2O (R10147, EC 4.3.3.7). Catalysed by 4-hydroxy-tetrahydrodipicolinate synthase: Thewi_0370, Thewi_0916.
4. (2S,4S)-4-Hydroxy-2,3,4,5-tetrahydrodipicolinate <=> 2,3,4,5-Tetrahydrodipicolinate. 2,3,4,5-Tetrahydrodipicolinate + NAD+ + H2O <=> (2S,4S)-4-Hydroxy-2,3,4,5-tetrahydrodipicolinate + NADH + H+ (R04198, EC 1.17.1.8). Catalysed by 4-hydroxy-tetrahydrodipicolinate reductase: Thewi_0915. Alternatively: 2,3,4,5-Tetrahydrodipicolinate + NADP+ + H2O <=> (2S,4S)-4-Hydroxy-2,3,4,5-tetrahydrodipicolinate + NADPH + H+ (R04199, EC 1.17.1.8). Catalysed by 4-hydroxy-tetrahydrodipicolinate reductase: Thewi_0915.
5. 2,3,4,5-Tetrahydrodipicolinate <=> N-Succinyl-2-L-amino-6-oxoheptanedioate. Reaction R04365. No gene is listed for this step.
6. N-Succinyl-2-L-amino-6-oxoheptanedioate <=> N-Succinyl-LL-2,6-diaminoheptanedioate. N-Succinyl-LL-2,6-diaminoheptanedioate + 2-Oxoglutarate <=> N-Succinyl-2-L-amino-6-oxoheptanedioate + L-Glutamate (R04475, EC 2.6.1.17). Catalysed by acetylornithine/N-succinyldiaminopimelate aminotransferase: Thewi_2510.
7. N-Succinyl-LL-2,6-diaminoheptanedioate <=> LL-2,6-Diaminoheptanedioate. N-Succinyl-LL-2,6-diaminoheptanedioate + H2O <=> Succinate + LL-2,6-Diaminoheptanedioate (R02734, EC 3.5.1.18). Catalysed by succinyl-diaminopimelate desuccinylase: Thewi_1675.
8. LL-2,6-Diaminoheptanedioate <=> meso-2,6-Diaminoheptanedioate (R02735, EC 5.1.1.7). Catalysed by diaminopimelate epimerase: Thewi_1467.
9. meso-2,6-Diaminoheptanedioate <=> L-Lysine. meso-2,6-Diaminoheptanedioate <=> L-Lysine + CO2 (R00451, EC 4.1.1.20). Catalysed by diaminopimelate decarboxylase: Thewi_1954.

Riboflavin biosynthesis, plants and bacteria, GTP => riboflavin/FMN/FAD (module M00125, partly present):
1. GTP <=> 2,5-Diamino-6-(5-phospho-D-ribosylamino)pyrimidin-4(3H)-one. GTP + 4 H2O <=> Formate + 2,5-Diamino-6-(5-phospho-D-ribosylamino)pyrimidin-4(3H)-one + 2 Orthophosphate (R00425, EC 3.5.4.25). Catalysed by 3,4-dihydroxy 2-butanone 4-phosphate synthase / GTP cyclohydrolase II: Thewi_0023.
2. 2,5-Diamino-6-(5-phospho-D-ribosylamino)pyrimidin-4(3H)-one <=> 5-Amino-6-(5'-phosphoribosylamino)uracil. 2,5-Diamino-6-(5-phospho-D-ribosylamino)pyrimidin-4(3H)-one + H2O <=> 5-Amino-6-(5'-phosphoribosylamino)uracil + Ammonia (R03459, EC 3.5.4.26). Catalysed by diaminohydroxyphosphoribosylaminopyrimidine deaminase / 5-amino-6-(5-phosphoribosylamino)uracil reductase: Thewi_0021.
3. 5-Amino-6-(5'-phosphoribosylamino)uracil <=> 5-Amino-6-(5'-phospho-D-ribitylamino)uracil. 5-Amino-6-(5'-phospho-D-ribitylamino)uracil + NADP+ <=> 5-Amino-6-(5'-phosphoribosylamino)uracil + NADPH + H+ (R03458, EC 1.1.1.193). Catalysed by diaminohydroxyphosphoribosylaminopyrimidine deaminase / 5-amino-6-(5-phosphoribosylamino)uracil reductase: Thewi_0021.
4. 5-Amino-6-(5'-phospho-D-ribitylamino)uracil <=> 5-Amino-6-(1-D-ribitylamino)uracil. Reaction R07280. No gene is listed for this step.
5. New starting compound: D-Ribulose 5-phosphate <=> L-3,4-Dihydroxybutan-2-one 4-phosphate. D-Ribulose 5-phosphate <=> L-3,4-Dihydroxybutan-2-one 4-phosphate + Formate (R07281, EC 4.1.99.12). Catalysed by 3,4-dihydroxy 2-butanone 4-phosphate synthase / GTP cyclohydrolase II: Thewi_0023.
6. 5-Amino-6-(1-D-ribitylamino)uracil + L-3,4-Dihydroxybutan-2-one 4-phosphate <=> 6,7-Dimethyl-8-(D-ribityl)lumazine. 5-Amino-6-(1-D-ribitylamino)uracil + L-3,4-Dihydroxybutan-2-one 4-phosphate <=> 6,7-Dimethyl-8-(D-ribityl)lumazine + 2 H2O + Orthophosphate (R04457, EC 2.5.1.78). Catalysed by 6,7-dimethyl-8-ribityllumazine synthase: Thewi_0024.
7. 6,7-Dimethyl-8-(D-ribityl)lumazine <=> Riboflavin. 2 6,7-Dimethyl-8-(D-ribityl)lumazine <=> Riboflavin + 5-Amino-6-(1-D-ribitylamino)uracil (R00066, EC 2.5.1.9). Catalysed by riboflavin synthase: Thewi_0022.
8. Riboflavin <=> FMN. ATP + Riboflavin <=> ADP + FMN (R00549, EC 2.7.1.26). Catalysed by riboflavin kinase / FMN adenylyltransferase: Thewi_1345.
9. FMN <=> FAD. ATP + FMN <=> Diphosphate + FAD (R00161, EC 2.7.7.2). Catalysed by riboflavin kinase / FMN adenylyltransferase: Thewi_1345.

Deoxyribonucleotide biosynthesis, ADP/GDP/CDP/UDP => dATP/dGTP/dCTP/dUTP (module M00053, partly present):
1. ADP <=> dADP. dADP + Thioredoxin disulfide + H2O <=> Thioredoxin + ADP (R02017, EC 1.17.4.1). Catalysed by ribonucleoside-diphosphate reductase alpha chain: Thewi_2302.
2. dADP <=> dATP. ATP + dADP <=> ADP + dATP (R01137, EC 2.7.4.6). Catalysed by nucleoside-diphosphate kinase: Thewi_0868.
3. New starting compound: GDP <=> dGDP. dGDP + Thioredoxin disulfide + H2O <=> GDP + Thioredoxin (R02019, EC 1.17.4.1). Catalysed by ribonucleoside-diphosphate reductase alpha chain: Thewi_2302.
4. dGDP <=> dGTP. ATP + dGDP <=> ADP + dGTP (R01857, EC 2.7.4.6). Catalysed by nucleoside-diphosphate kinase: Thewi_0868.
5. New starting compound: CDP <=> dCDP. dCDP + Thioredoxin disulfide + H2O <=> Thioredoxin + CDP (R02024, EC 1.17.4.1). Catalysed by ribonucleoside-diphosphate reductase alpha chain: Thewi_2302.
6. dCDP <=> dCTP. ATP + dCDP <=> ADP + dCTP (R02326, EC 2.7.4.6). Catalysed by nucleoside-diphosphate kinase: Thewi_0868.
7. New starting compound: UDP <=> dUDP. dUDP + Thioredoxin disulfide + H2O <=> Thioredoxin + UDP (R02018, EC 1.17.4.1). Catalysed by ribonucleoside-diphosphate reductase alpha chain: Thewi_2302.
8. dUDP <=> dUTP. ATP + dUDP <=> ADP + dUTP (R02331, EC 2.7.4.6). Catalysed by nucleoside-diphosphate kinase: Thewi_0868.

C5 isoprenoid biosynthesis, non-mevalonate pathway (module M00096, partly present):
1. D-Glyceraldehyde 3-phosphate + Pyruvate <=> 1-Deoxy-D-xylulose 5-phosphate. Pyruvate + D-Glyceraldehyde 3-phosphate <=> 1-Deoxy-D-xylulose 5-phosphate + CO2 (R05636, EC 2.2.1.7). Catalysed by 1-deoxy-D-xylulose-5-phosphate synthase: Thewi_1247.
2. 1-Deoxy-D-xylulose 5-phosphate <=> 2-C-Methyl-D-erythritol 4-phosphate. 2-C-Methyl-D-erythritol 4-phosphate + NADP+ <=> 1-Deoxy-D-xylulose 5-phosphate + NADPH + H+ (R05688, EC 1.1.1.267). Catalysed by 1-deoxy-D-xylulose-5-phosphate reductoisomerase: Thewi_1358.
3. 2-C-Methyl-D-erythritol 4-phosphate <=> 4-(Cytidine 5'-diphospho)-2-C-methyl-D-erythritol. 2-C-Methyl-D-erythritol 4-phosphate + CTP <=> 4-(Cytidine 5'-diphospho)-2-C-methyl-D-erythritol + Diphosphate (R05633, EC 2.7.7.60). Catalysed by 2-C-methyl-D-erythritol 4-phosphate cytidylyltransferase: Thewi_2283.
4. 4-(Cytidine 5'-diphospho)-2-C-methyl-D-erythritol <=> 2-Phospho-4-(cytidine 5'-diphospho)-2-C-methyl-D-erythritol. 4-(Cytidine 5'-diphospho)-2-C-methyl-D-erythritol + ATP <=> 2-Phospho-4-(cytidine 5'-diphospho)-2-C-methyl-D-erythritol + ADP (R05634, EC 2.7.1.148). Catalysed by 4-diphosphocytidyl-2-C-methyl-D-erythritol kinase: Thewi_2565.
5. 2-Phospho-4-(cytidine 5'-diphospho)-2-C-methyl-D-erythritol <=> 2-C-Methyl-D-erythritol 2,4-cyclodiphosphate. 2-Phospho-4-(cytidine 5'-diphospho)-2-C-methyl-D-erythritol <=> 2-C-Methyl-D-erythritol 2,4-cyclodiphosphate + CMP (R05637, EC 4.6.1.12). Catalysed by 2-C-methyl-D-erythritol 2,4-cyclodiphosphate synthase: Thewi_2281.
6. 2-C-Methyl-D-erythritol 2,4-cyclodiphosphate <=> 1-Hydroxy-2-methyl-2-butenyl 4-diphosphate. 2-C-Methyl-D-erythritol 2,4-cyclodiphosphate + 2 Reduced ferredoxin <=> 1-Hydroxy-2-methyl-2-butenyl 4-diphosphate + H2O + 2 Oxidized ferredoxin (R08689, EC 1.17.7.1). Catalysed by (E)-4-hydroxy-3-methylbut-2-enyl-diphosphate synthase: Thewi_1356. Alternatively: 1-Hydroxy-2-methyl-2-butenyl 4-diphosphate + H2O + Oxidized flavodoxin <=> 2-C-Methyl-D-erythritol 2,4-cyclodiphosphate + Reduced flavodoxin (R10859, EC 1.17.7.3). Catalysed by (E)-4-hydroxy-3-methylbut-2-enyl-diphosphate synthase: Thewi_1356.
7. 1-Hydroxy-2-methyl-2-butenyl 4-diphosphate <=> Isopentenyl diphosphate. 1-Hydroxy-2-methyl-2-butenyl 4-diphosphate + 2 Reduced ferredoxin + 2 H+ <=> Isopentenyl diphosphate + 2 Oxidized ferredoxin + H2O (R05884, EC 1.17.7.4). Catalysed by 4-hydroxy-3-methylbut-2-en-1-yl diphosphate reductase: Thewi_1307.
8. Isopentenyl diphosphate <=> Dimethylallyl diphosphate. Reaction R01123. No gene is listed for this step.

Methionine biosynthesis, aspartate => homoserine => methionine (module M00017, partly present):
1. L-Aspartate <=> 4-Phospho-L-aspartate. Reaction R00480 (Thewi_1338), as in step 1 of module M00018.
2. 4-Phospho-L-aspartate <=> L-Aspartate 4-semialdehyde. Reaction R02291 (Thewi_0917), as in step 2 of module M00018.
3. L-Aspartate 4-semialdehyde <=> L-Homoserine. Reaction R01773 (Thewi_2051, Thewi_2607), as in step 3 of module M00018. Alternatively: Reaction R01775 (Thewi_2051, Thewi_2607), as in step 3 of module M00018.
4. L-Homoserine <=> O-Succinyl-L-homoserine. Succinyl-CoA + L-Homoserine <=> CoA + O-Succinyl-L-homoserine (R01777, EC 2.3.1.46). Catalysed by homoserine O-acetyltransferase/O-succinyltransferase: Thewi_2049.
5. O-Succinyl-L-homoserine <=> L-Cystathionine. Reaction R03260. No gene is listed for this step.
6. From the product of step 3: L-Homoserine <=> O-Phospho-L-homoserine. Reaction R01771 (Thewi_2605), as in step 4 of module M00018.
7. O-Phospho-L-homoserine <=> L-Cystathionine. Reaction R13363. No gene is listed for this step.
8. L-Cystathionine <=> L-Homocysteine. Reaction R01286. No gene is listed for this step.
9. L-Homocysteine <=> L-Methionine. 5-Methyltetrahydrofolate + L-Homocysteine <=> Tetrahydrofolate + L-Methionine (R00946, EC 2.1.1.13). Catalysed by 5-methyltetrahydrofolate--homocysteine methyltransferase: Thewi_1765.

Heme biosynthesis, plants and bacteria, glutamate => heme (module M00121, partly present):
1. L-Glutamate <=> L-Glutamyl-tRNA(Glu). tRNA(Glu) + L-Glutamate + ATP <=> L-Glutamyl-tRNA(Glu) + Diphosphate + AMP (R05578, EC 6.1.1.17, 6.1.1.24). Catalysed by glutamyl-tRNA synthetase: Thewi_1019; nondiscriminating glutamyl-tRNA synthetase: Thewi_2278.
2. L-Glutamyl-tRNA(Glu) <=> (S)-4-Amino-5-oxopentanoate. L-Glutamyl-tRNA(Glu) + NADPH + H+ <=> (S)-4-Amino-5-oxopentanoate + tRNA(Glu) + NADP+ (R04109, EC 1.2.1.70). Catalysed by glutamyl-tRNA reductase: Thewi_0445.
3. (S)-4-Amino-5-oxopentanoate <=> 5-Aminolevulinate. 5-Aminolevulinate <=> (S)-4-Amino-5-oxopentanoate (R02272, EC 5.4.3.8). Catalysed by glutamate-1-semialdehyde 2,1-aminomutase: Thewi_0452.
4. 5-Aminolevulinate <=> Porphobilinogen. 2 5-Aminolevulinate <=> Porphobilinogen + 2 H2O (R00036, EC 4.2.1.24). Catalysed by porphobilinogen synthase: Thewi_0448.
5. Porphobilinogen <=> Hydroxymethylbilane. 4 Porphobilinogen + H2O <=> Hydroxymethylbilane + 4 Ammonia (R00084, EC 2.5.1.61). Catalysed by hydroxymethylbilane synthase: Thewi_0446.
6. Hydroxymethylbilane <=> Uroporphyrinogen III. Hydroxymethylbilane <=> Uroporphyrinogen III + H2O (R03165, EC 4.2.1.75). Catalysed by uroporphyrinogen III methyltransferase / synthase: Thewi_0447.
7. Uroporphyrinogen III <=> Coproporphyrinogen III. Uroporphyrinogen III <=> Coproporphyrinogen III + 4 CO2 (R03197, EC 4.1.1.37). Catalysed by uroporphyrinogen decarboxylase: Thewi_2113.
8. Coproporphyrinogen III <=> Protoporphyrinogen IX. Reaction R03220 or R06895. No gene is listed for this step.
9. Protoporphyrinogen IX <=> Protoporphyrin. Reaction R03222 or R09489 or R12605. No gene is listed for this step.
10. Protoporphyrin <=> Heme. Reaction R00310. No gene is listed for this step.

Siroheme biosynthesis, glutamyl-tRNA => siroheme (module M00846, partly present):
1. L-Glutamyl-tRNA(Glu) <=> (S)-4-Amino-5-oxopentanoate. Reaction R04109 (Thewi_0445), as in step 2 of module M00121.
2. (S)-4-Amino-5-oxopentanoate <=> 5-Aminolevulinate. Reaction R02272 (Thewi_0452), as in step 3 of module M00121.
3. 5-Aminolevulinate <=> Porphobilinogen. Reaction R00036 (Thewi_0448), as in step 4 of module M00121.
4. Porphobilinogen <=> Hydroxymethylbilane. Reaction R00084 (Thewi_0446), as in step 5 of module M00121.
5. Hydroxymethylbilane <=> Uroporphyrinogen III. Reaction R03165 (Thewi_0447), as in step 6 of module M00121.
6. Uroporphyrinogen III <=> Precorrin 2. 2 S-Adenosyl-L-methionine + Uroporphyrinogen III <=> 2 S-Adenosyl-L-homocysteine + Precorrin 2 (R03194, EC 2.1.1.107). Catalysed by uroporphyrinogen III methyltransferase / synthase: Thewi_0447.
7. Precorrin 2 <=> Sirohydrochlorin. Precorrin 2 + NAD+ <=> Sirohydrochlorin + NADH + H+ (R03947, EC 1.3.1.76). Catalysed by precorrin-2 dehydrogenase: Thewi_0449.
8. Sirohydrochlorin <=> Siroheme. Reaction R02864. No gene is listed for this step.

Thiamine biosynthesis, prokaryotes, AIR (+ DXP/tyrosine) => TMP/TPP (module M00127, partly present):
1. Sulfur-carrier protein <=> Adenylyl-[sulfur-carrier protein]. Sulfur-carrier protein + ATP <=> Adenylyl-[sulfur-carrier protein] + Diphosphate (R07459, EC 2.7.7.73). Catalysed by sulfur carrier protein ThiS adenylyltransferase: Thewi_2476.
2. Adenylyl-[sulfur-carrier protein] <=> Thiocarboxy-[sulfur-carrier protein]. [Enzyme]-S-sulfanylcysteine + Adenylyl-[sulfur-carrier protein] + Reduced acceptor <=> AMP + Thiocarboxy-[sulfur-carrier protein] + [Enzyme]-cysteine + Acceptor (R07461, EC 2.8.1.4). Catalysed by tRNA uracil 4-sulfurtransferase: Thewi_1621.
3. New starting compound: L-Tyrosine <=> Iminoglycine. L-Tyrosine + S-Adenosyl-L-methionine + Reduced acceptor <=> Iminoglycine + 4-Cresol + 5'-Deoxyadenosine + L-Methionine + Acceptor (R10246, EC 4.1.99.19). Catalysed by 2-iminoacetate synthase: Thewi_0683.
4. 1-Deoxy-D-xylulose 5-phosphate + Iminoglycine + Thiocarboxy-[sulfur-carrier protein] <=> 2-[(2R,5Z)-2-Carboxy-4-methylthiazol-5(2H)-ylidene]ethyl phosphate. Reaction R10247. No gene is listed for this step.
5. 2-[(2R,5Z)-2-Carboxy-4-methylthiazol-5(2H)-ylidene]ethyl phosphate <=> 2-(2-Carboxy-4-methylthiazol-5-yl)ethyl phosphate. Reaction R09977. No gene is listed for this step.
6. New starting compound: Aminoimidazole ribotide <=> 4-Amino-2-methyl-5-(phosphooxymethyl)pyrimidine. Aminoimidazole ribotide + S-Adenosyl-L-methionine <=> 4-Amino-2-methyl-5-(phosphooxymethyl)pyrimidine + 5'-Deoxyadenosine + L-Methionine + Formate + CO (R03472, EC 4.1.99.17). Catalysed by phosphomethylpyrimidine synthase: Thewi_2055.
7. 4-Amino-2-methyl-5-(phosphooxymethyl)pyrimidine <=> 4-Amino-5-hydroxymethyl-2-methylpyrimidine diphosphate. Reaction R04509 (Thewi_0724), as in step 3 of module M00899.
